Cardiolipin Biosynthesis CL(14:1(9Z)/14:1(11Z)/14:1(11Z)/24:0) (PW010352)

Organism: Saccharomyces cerevisiae S288C
Source: YMDB

Proteins:
Probable 1-acyl-sn-glycerol-3-phosphate acyltransferase (SLC1, YDL052C, P33333); Glycerol-3-phosphate O-acyltransferase 1 (GPT1, YBL011W, P32784); Glycerol-3-phosphate O-acyltransferase 2 (GPT2, YKR067W, P36148); Lysophospholipid acyltransferase (ALE1, YOR175C, Q08548); CDP-diacylglycerol--glycerol-3-phosphate 3-phosphatidyltransferase (PGS1, YCL004W, P25578); Phosphatidate cytidylyltransferase (CDS1, YBR029C, P38221); Cardiolipin synthase (CRD1, YDL142C, Q07560); Lipase 5 (TGL5, YOR081C, Q12043); Lipase 4 (TGL4, YKR089C, P36165); Phosphatidylglycerophosphatase GEP4, mitochondrial (GEP4, YHR100C, P38812); Taz1p (N1NWI7); Cld1p (N1P9W4); Mitochondrial distribution and morphology protein 35 (MDM35, YKL053C-A, O60200); Mitochondrial distribution and morphology protein 10 (MDM10, YAL010C, P18409); Maintenance of mitochondrial morphology protein 1 (MMM1, YLL006W, P41800); Mitochondrial distribution and morphology protein 34 (MDM34, YGL219C, P53083); Phosphatidate cytidylyltransferase, mitochondrial (TAM41, YGR046W, P53230); Protein UPS1, mitochondrial (UPS1, YLR193C, Q05776); Lysophosphatidic acid:oleoyl-CoA acyltransferase 1 (LOA1, YPR139C, Q06508); Mitochondrial distribution and morphology protein 12 (MDM12, YOL009C, Q92328)

Metabolites:
Coenzyme A; Glycerol 3-phosphate; Pyrophosphate; LPA(16:0/0:0); Cytidine triphosphate; Palmityl-CoA; Dihydroxyacetone phosphate; Cytidine monophosphate; NADPH; NADP; hexadec-2-enoyl-CoA; palmitoyl-CoA; hydron; water; phosphate; PA(16:0/16:1(9Z)); CL(14:1(9Z)/14:1(11Z)/14:1(11Z)/24:0); 1-MLCL(0:0/16:0/16:0/16:0); 2-MLCL(16:0/16:0/16:0/0:0); CDP-DG(14:1(11Z)/24:0); CDP-DG(14:1(9Z)/14:1(11Z)); PA(14:1(9Z)/14:1(11Z)); PGP(16:0/16:0); PG(16:0/16:0); Glycerone phosphate

Reactions of these enzymes among the pathway's metabolites:
1. PA(14:1(9Z)/14:1(11Z)) + Hydrogen Ion + Cytidine triphosphate => Pyrophosphate + CDP-DG(14:1(9Z)/14:1(11Z)); enzyme: Phosphatidate cytidylyltransferase (CDS1), Phosphatidate cytidylyltransferase, mitochondrial (TAM41)
2. CDP-DG(14:1(9Z)/14:1(11Z)) + Glycerol 3-phosphate => PGP(16:0/16:0) + Hydrogen Ion + Cytidine monophosphate; enzyme: CDP-diacylglycerol--glycerol-3-phosphate 3-phosphatidyltransferase (PGS1)
3. PGP(16:0/16:0) + water => phosphate + PG(16:0/16:0); enzyme: Phosphatidylglycerophosphatase GEP4, mitochondrial (GEP4)
4. PG(16:0/16:0) + CDP-DG(14:1(11Z)/24:0) => Cytidine monophosphate + Hydrogen Ion + CL(14:1(9Z)/14:1(11Z)/14:1(11Z)/24:0); enzyme: Cardiolipin synthase (CRD1)
5. CL(14:1(9Z)/14:1(11Z)/14:1(11Z)/24:0) => 1-MLCL(0:0/16:0/16:0/16:0); enzyme: Cld1p (N1P9W4)
6. 2-MLCL(16:0/16:0/16:0/0:0) => CL(14:1(9Z)/14:1(11Z)/14:1(11Z)/24:0); enzyme: Taz1p (N1NWI7)